Butanoate metabolism in an organism or community that the file does not name
Subsystem of SRR9220693.asm1 (Gibbons-Lab/2021_microbiome_course_data), a genome-scale metabolic model of an organism or community that the file does not name. It holds 12 reactions and 10 genes.
The model file names no subsystems; reactions are grouped by the subsystem or pathway that their identifiers have in BiGG, VMH, KEGG or MetaCyc, so a group may be only a fragment of its pathway.

1. Alcohol dehydrogenase (butanol) NADP depnedent (ALCD4y), EC 1.1.1.-, 1.1.1.1, 1.1.1.188, 1.1.1.2, 1.1.1.21
   Butanol + NADP+ -> Butanal + H+ + NADPH  (cytosol)
   Genes: k141_25_120
   KEGG R03545; MetaNetX MNXR95729

2. Butanol synthase (BTS), EC 1.1.1.-
   Butanal + H+ + NADH <-> 1-Butanol + NAD+  (cytosol)
   Genes: k141_22_188 or k141_22_485 or k141_25_120
   Rhea 33199, 33200; KEGG R03544; MetaNetX MNXR95728

3. Butanol synthase (NADPH) (BTS_nadph), EC 1.1.1.-, 1.1.1.1, 1.1.1.188, 1.1.1.2, 1.1.1.21
   Butanal + H+ + NADPH -> 1-Butanol + NADP+  (cytosol)
   Genes: k141_25_120 or k141_25_33
   KEGG R03545; MetaNetX MNXR95729

4. 3-HYDROXYBUTYRATE-DEHYDROGENASE-RXN (BDH), EC 1.1.1.30
   (R)-3-Hydroxybutanoate + NAD+ <-> Acetoacetate + H+ + NADH  (cytosol)
   Genes: k141_22_317
   Rhea 20521, 20522; KEGG R01361; MetaNetX MNXR96232

5. BNOCA
   Butanoyl-CoA + H+ + NADPH -> Butanal + CoA + NADP+  (cytosol)
   Genes: k141_25_120

6. Butyryl-coA reductase (NADH) (BTCOARx), EC 1.2.1.10, 1.2.1.57, 1.2.1.87
   Butanoyl-CoA + H+ + NADH -> Butanal + CoA + NAD+  (cytosol)
   Genes: k141_25_120
   Rhea 22968, 22969; KEGG R01172; MetaNetX MNXR96320

7. R R  butanediol dehydrogenase (BTDD_RR), EC 1.1.1.4
   R R 2 3 Butanediol + NAD+ <-> R Acetoin + H+ + NADH  (cytosol)
   Genes: k141_25_122
   MetaNetX MNXR96327

8. 3-Hydroxybutanoyl-CoA:NADP+ oxidoreductase (HBCO_nadp), EC 1.1.1.157, 1.1.1.35
   Acetoacetyl-CoA + H+ + NADPH <-> (S)-3-Hydroxybutanoyl-CoA + NADP+  (cytosol)
   Genes: k141_22_239
   Rhea 16197, 16198; KEGG R01976; MetaNetX MNXR100565

9. HCO3 equilibration reaction (HCO3E), EC 4.2.1.1
   CO2 + H2O <-> H+ + Bicarbonate  (cytosol)
   Genes: k141_25_442 (can also be spontaneous)
   Rhea 10748, 10749; KEGG R00132, R10092; MetaNetX MNXR100482

10. HMGL_2
   Hydroxymethylglutaryl CoA -> Acetoacetate + Acetyl-CoA  (cytosol)
   Genes: k141_22_239

11. AAAN
   Acetaldehyde + Acetyl-CoA + H+ + NADH <-> S-acetoin + CoA + NAD+  (cytosol)
   Genes: k141_22_533

12. Phosphate butyryltransferase (PBUTT), EC 2.3.1.19
   Butanoyl-CoA + Phosphate <-> Butanoyl phosphate + CoA  (cytosol)
   Genes: k141_22_252
   Rhea 20892, 20893; KEGG R01174; MetaNetX MNXR102390

Genes: k141_22_533, k141_25_120, k141_22_317, k141_25_122, k141_22_188, k141_22_485, k141_25_33, k141_22_239, k141_25_442, k141_22_252